One subsystem of AGORA2 Streptococcus agalactiae BSU451, a genome-scale metabolic model of Streptococcus agalactiae BSU451, version 2.01: 472 reactions and 138 genes (part 1 of 3).

1. Transport of D-Glucuronate (in),1-hydroxy S-ibuprofen-glucuronide
   1-hydroxy S-ibuprofen-glucuronide [extracellular space] -> 1-hydroxy S-ibuprofen-glucuronide [cytosol]
   Genes: 1105232.3.1435_58.peg

2. beta-glucuronidase reaction product export,1-hydroxy S-ibuprofen
   1-hydroxy S-ibuprofen [cytosol] -> 1-hydroxy S-ibuprofen [extracellular space]

3. transport of D-Glucuronate 1-OH-midazolam-glucuronide
   1-OH-midazolam-glucuronide [extracellular space] -> 1-OH-midazolam-glucuronide [cytosol]
   Genes: 1105232.3.1435_58.peg

4. beta-glucuronidase reaction product export 1-OH-midazolam
   1-OH-midazolam [cytosol] -> 1-OH-midazolam [extracellular space]

5. transport of D-Glucuronate 2-hydroxy-atorvastatin-acyl-glucuronide
   2-hydroxy-atorvastatin-acyl-glucuronide [extracellular space] -> 2-hydroxy-atorvastatin-acyl-glucuronide [cytosol]
   Genes: 1105232.3.1435_58.peg

6. beta-glucuronidase reaction product export 2-hydroxy-atorvastatin-acid / ortho-hydroxy-atorvastatin acid
   2-hydroxy-atorvastatin-acid / ortho-hydroxy-atorvastatin acid [cytosol] -> 2-hydroxy-atorvastatin-acid / ortho-hydroxy-atorvastatin acid [extracellular space]

7. transport of D-Glucuronate 2-hydroxy-atorvastatin-lactone-glucuronide
   2-hydroxy-atorvastatin-lactone-glucuronide [extracellular space] -> 2-hydroxy-atorvastatin-lactone-glucuronide [cytosol]
   Genes: 1105232.3.1435_58.peg

8. beta-glucuronidase reaction product export 2-hydroxy-atorvastatin-lactone / ortho-hydroxy-atorvastatin lactone
   2-hydroxy-atorvastatin-lactone / ortho-hydroxy-atorvastatin lactone [cytosol] -> 2-hydroxy-atorvastatin-lactone / ortho-hydroxy-atorvastatin lactone [extracellular space]

9. Transport of D-Glucuronate (in),2-hydroxy S-ibuprofen-glucuronide
   2-hydroxy S-ibuprofen-glucuronide [extracellular space] -> 2-hydroxy S-ibuprofen-glucuronide [cytosol]
   Genes: 1105232.3.1435_58.peg

10. beta-glucuronidase reaction product export,2-hydroxy-S-ibuprofen
   2-hydroxy-S-ibuprofen [cytosol] -> 2-hydroxy-S-ibuprofen [extracellular space]

11. transport of D-Glucuronate 2-Hydroxy Carbamazepine Glucuronide
   2-Hydroxy Carbamazepine Glucuronide [extracellular space] -> 2-Hydroxy Carbamazepine Glucuronide [cytosol]
   Genes: 1105232.3.1435_58.peg

12. beta-glucuronidase reaction product export 2-Hydroxycarbamazepine
   2-Hydroxycarbamazepine [cytosol] -> 2-Hydroxycarbamazepine [extracellular space]

13. transport of D-Glucuronate 2-Hydroxymetronidazole Glucuronide
   2-Hydroxymetronidazole Glucuronide [extracellular space] -> 2-Hydroxymetronidazole Glucuronide [cytosol]
   Genes: 1105232.3.1435_58.peg

14. beta-glucuronidase reaction product export 2-Hydroxymetronidazole
   2-Hydroxymetronidazole [cytosol] -> 2-Hydroxymetronidazole [extracellular space]

15. Transport of D-Glucuronate (in),3-hydroxy S-ibuprofen-glucuronide
   3-hydroxy S-ibuprofen-glucuronide [extracellular space] -> 3-hydroxy S-ibuprofen-glucuronide [cytosol]
   Genes: 1105232.3.1435_58.peg

16. beta-glucuronidase reaction product export,3-hydroxy S-ibuprofen
   3-hydroxy S-ibuprofen [cytosol] -> 3-hydroxy S-ibuprofen [extracellular space]

17. beta-glucuronidase reaction product export 3-methoxy-acetaminophen
   3-methoxy-acetaminophen [cytosol] -> 3-methoxy-acetaminophen [extracellular space]

18. transport of D-Glucuronate 3-Hydroxy Carbamazepine Glucuronide
   3-Hydroxy Carbamazepine Glucuronide [extracellular space] -> 3-Hydroxy Carbamazepine Glucuronide [cytosol]
   Genes: 1105232.3.1435_58.peg

19. beta-glucuronidase reaction product export 3-Hydroxycarbamazepine
   3-Hydroxycarbamazepine [cytosol] -> 3-Hydroxycarbamazepine [extracellular space]

20. transport of D-Glucuronate 3-Hydroxydesloratadine Glucuronide
   3-Hydroxydesloratadine Glucuronide [extracellular space] -> 3-Hydroxydesloratadine Glucuronide [cytosol]
   Genes: 1105232.3.1435_58.peg

21. beta-glucuronidase reaction product export 3-Hydroxydesloratadine
   3-Hydroxydesloratadine [cytosol] -> 3-Hydroxydesloratadine [extracellular space]

22. transport of D-Glucuronate 3-Hydroxy N-Desethylamiodarone Glucuronide (3-Hydroxy_MDEA_Glc) (M15)
   3-Hydroxy N-Desethylamiodarone Glucuronide (3-Hydroxy_MDEA_Glc) (M15) [extracellular space] -> 3-Hydroxy N-Desethylamiodarone Glucuronide (3-Hydroxy_MDEA_Glc) (M15) [cytosol]
   Genes: 1105232.3.1435_58.peg

23. beta-glucuronidase reaction product export 3-Hydroxy N-Desethylamiodarone (3-Hydroxy_MDEA) (M8)
   3-Hydroxy N-Desethylamiodarone (3-Hydroxy_MDEA) (M8) [cytosol] -> 3-Hydroxy N-Desethylamiodarone (3-Hydroxy_MDEA) (M8) [extracellular space]

24. transport of D-Glucuronate 3-Hydroxymorphinan O-Glucuronide
   3-Hydroxymorphinan O-Glucuronide [extracellular space] -> 3-Hydroxymorphinan O-Glucuronide [cytosol]
   Genes: 1105232.3.1435_58.peg

25. beta-glucuronidase reaction product export 3-Hydroxymorphinan
   3-Hydroxymorphinan [cytosol] -> 3-Hydroxymorphinan [extracellular space]

26. transport of D-Glucuronate 4-Dehydroxytempol 1-O-Glucuronide
   4-Dehydroxytempol 1-O-Glucuronide [extracellular space] -> 4-Dehydroxytempol 1-O-Glucuronide [cytosol]
   Genes: 1105232.3.1435_58.peg

27. beta-glucuronidase reaction product export 4-Dehydroxytempol
   4-Dehydroxytempol [cytosol] -> 4-Dehydroxytempol [extracellular space]

28. transport of D-Glucuronate 4-OH-midazolam-glucuronide
   4-OH-midazolam-glucuronide [extracellular space] -> 4-OH-midazolam-glucuronide [cytosol]
   Genes: 1105232.3.1435_58.peg

29. beta-glucuronidase reaction product export 4-OH-midazolam
   4-OH-midazolam [cytosol] -> 4-OH-midazolam [extracellular space]

30. transport of D-Glucuronate 4-Hydroxydiclofenac Glucuronide
   4-Hydroxydiclofenac Glucuronide [extracellular space] -> 4-Hydroxydiclofenac Glucuronide [cytosol]
   Genes: 1105232.3.1435_58.peg

31. beta-glucuronidase reaction product export 4-Hydroxydiclofenac
   4-Hydroxydiclofenac [cytosol] -> 4-Hydroxydiclofenac [extracellular space]

32. transport of D-Glucuronate 4-Hydroxybenzyl Ketoprofen Glucuronide
   4-Hydroxybenzyl Ketoprofen Glucuronide [extracellular space] -> 4-Hydroxybenzyl Ketoprofen Glucuronide [cytosol]
   Genes: 1105232.3.1435_58.peg

33. beta-glucuronidase reaction product export 4-Hydroxybenzyl Ketoprofen
   4-Hydroxybenzyl Ketoprofen [cytosol] -> 4-Hydroxybenzyl Ketoprofen [extracellular space]

34. transport of D-Glucuronate 4-Hydroxy Levamisole Glucuronide
   4-Hydroxy Levamisole Glucuronide [extracellular space] -> 4-Hydroxy Levamisole Glucuronide [cytosol]
   Genes: 1105232.3.1435_58.peg

35. beta-glucuronidase reaction product export 4-Hydroxy Levamisole (M1)
   4-Hydroxy Levamisole (M1) [cytosol] -> 4-Hydroxy Levamisole (M1) [extracellular space]

36. transport of D-Glucuronate 4-Hydroxymethamphetamine Glucuronide
   4-Hydroxymethamphetamine Glucuronide [extracellular space] -> 4-Hydroxymethamphetamine Glucuronide [cytosol]
   Genes: 1105232.3.1435_58.peg

37. beta-glucuronidase reaction product export 4-Hydroxymethamphetamine
   4-Hydroxymethamphetamine [cytosol] -> 4-Hydroxymethamphetamine [extracellular space]

38. transport of D-Glucuronate 4-Hydroxypropranolol Glucuronide
   4-Hydroxypropranolol Glucuronide [extracellular space] -> 4-Hydroxypropranolol Glucuronide [cytosol]
   Genes: 1105232.3.1435_58.peg

39. beta-glucuronidase reaction product export 4-Hydroxypropanolol
   4-Hydroxypropanolol [cytosol] -> 4-Hydroxypropanolol [extracellular space]

40. transport of D-Glucuronate 4-Hydroxy Triazolam Glucuronide
   4-Hydroxy Triazolam Glucuronide [extracellular space] -> 4-Hydroxy Triazolam Glucuronide [cytosol]
   Genes: 1105232.3.1435_58.peg

41. beta-glucuronidase reaction product export 4-Hydroxytriazolam
   4-Hydroxytriazolam [cytosol] -> 4-Hydroxytriazolam [extracellular space]

42. transport of D-Glucuronate 4-Hydroxyvoriconazole Glucuronide
   4-Hydroxyvoriconazole Glucuronide [extracellular space] -> 4-Hydroxyvoriconazole Glucuronide [cytosol]
   Genes: 1105232.3.1435_58.peg

43. beta-glucuronidase reaction product export 4-Hydroxyvoriconazole
   4-Hydroxyvoriconazole [cytosol] -> 4-Hydroxyvoriconazole [extracellular space]

44. transport of D-Glucuronate 5-hydroxy-fluvastatin-glucuronide
   5-hydroxy-fluvastatin-glucuronide [extracellular space] -> 5-hydroxy-fluvastatin-glucuronide [cytosol]
   Genes: 1105232.3.1435_58.peg

45. beta-glucuronidase reaction product export 5-hydroxy-fluvastatin
   5-hydroxy-fluvastatin [cytosol] -> 5-hydroxy-fluvastatin [extracellular space]

46. transport of D-Glucuronate 5-Hydroxy-Sulfapyridine-O-Glucuronide
   5-Hydroxy-Sulfapyridine-O-Glucuronide [extracellular space] -> 5-Hydroxy-Sulfapyridine-O-Glucuronide [cytosol]
   Genes: 1105232.3.1435_58.peg

47. beta-glucuronidase reaction product export 5-Hydroxy-Sulfapyridine
   5-Hydroxy-Sulfapyridine [cytosol] -> 5-Hydroxy-Sulfapyridine [extracellular space]

48. transport of D-Glucuronate 6-beta-OH-gliclazide-glucuronide
   6-beta-OH-gliclazide-glucuronide [extracellular space] -> 6-beta-OH-gliclazide-glucuronide [cytosol]
   Genes: 1105232.3.1435_58.peg

49. beta-glucuronidase reaction product export 6-beta-OH-gliclazide
   6-beta-OH-gliclazide [cytosol] -> 6-beta-OH-gliclazide [extracellular space]

50. transport of D-Glucuronate 6-hydroxy-fluvastatin-glucuronide
   6-hydroxy-fluvastatin-glucuronide [extracellular space] -> 6-hydroxy-fluvastatin-glucuronide [cytosol]
   Genes: 1105232.3.1435_58.peg

51. beta-glucuronidase reaction product export 6-hydroxy-fluvastatin
   6-hydroxy-fluvastatin [cytosol] -> 6-hydroxy-fluvastatin [extracellular space]

52. Transport of D-Glucuronate (in),7-beta-OH-gliclazide-glucuronide
   7-beta-OH-gliclazide-glucuronide [extracellular space] -> 7-beta-OH-gliclazide-glucuronide [cytosol]
   Genes: 1105232.3.1435_58.peg

53. beta-glucuronidase reaction product export,7-beta-OH-gliclazide
   7-beta-OH-gliclazide [cytosol] -> 7-beta-OH-gliclazide [extracellular space]

54. transport of D-Glucuronate 7-hydroxy-Efavirenz Glucuronide
   7-hydroxy-Efavirenz Glucuronide [extracellular space] -> 7-hydroxy-Efavirenz Glucuronide [cytosol]
   Genes: 1105232.3.1435_58.peg

55. beta-glucuronidase reaction product export 7-hydroxy-Efavirenz
   7-hydroxy-Efavirenz [cytosol] -> 7-hydroxy-Efavirenz [extracellular space]

56. transport of D-Glucuronate 8 14-Dihydroxyefavirenz Glucuronide
   8,14-Dihydroxyefavirenz Glucuronide [extracellular space] -> 8,14-Dihydroxyefavirenz Glucuronide [cytosol]
   Genes: 1105232.3.1435_58.peg

57. beta-glucuronidase reaction product export 8 14-Dihydroxyefavirenz
   8,14-Dihydroxyefavirenz [cytosol] -> 8,14-Dihydroxyefavirenz [extracellular space]

58. transport of D-Glucuronate 8-hydroxy-Efavirenz Glucuronide
   8-hydroxy-Efavirenz Glucuronide [extracellular space] -> 8-hydroxy-Efavirenz Glucuronide [cytosol]
   Genes: 1105232.3.1435_58.peg

59. beta-glucuronidase reaction product export 8-hydroxy-Efavirenz
   8-hydroxy-Efavirenz [cytosol] -> 8-hydroxy-Efavirenz [extracellular space]

60. Acetaldehyde Reversible Transport
   Acetaldehyde [extracellular space] <-> Acetaldehyde [cytosol]

61. N-acetylglucosamine transport via proton symport irreversible
   N-acetyl-D-glucosamine [extracellular space] + H+ [extracellular space] -> N-acetyl-D-glucosamine [cytosol] + H+ [cytosol]

62. N-Acetyl-D-glucosamine transport via PEP:Pyr PTS, EC 2.7.1.69
   N-acetyl-D-glucosamine [extracellular space] + Phosphoenolpyruvate [cytosol] -> N-acetyl-D-glucosamine 6-phosphate(2-) [cytosol] + Pyruvate [cytosol]
   Genes: unknown genes and SAG0101_RS114720

63. transport of D-Glucuronate Acetaminophen glucuronide
   Acetaminophen glucuronide [extracellular space] -> Acetaminophen glucuronide [cytosol]
   Genes: 1105232.3.1435_58.peg

64. transport of D-Glucuronate Acetaminophen Glucuronide
   Acetaminophen Glucuronide [extracellular space] -> Acetaminophen Glucuronide [cytosol]
   Genes: 1105232.3.1435_58.peg

65. beta-glucuronidase reaction product export Acetaminophen
   acetaminophen/ paracetamol [cytosol] -> acetaminophen/ paracetamol [extracellular space]

66. N-acetylneuraminic acid uptake via ABC transporter
   N-acetylneuraminate [extracellular space] + ATP [cytosol] + H2O [cytosol] -> N-acetylneuraminate [cytosol] + ADP [cytosol] + H+ [cytosol] + phosphate [cytosol]

67. R acetoin diffusion
   (R)-Acetoin [extracellular space] <-> (R)-Acetoin [cytosol]

68. transport of D-Glucuronate Acetyl 4-Aminobenzoylglycine Glucuronide
   Acetyl 4-Aminobenzoylglycine Glucuronide [extracellular space] -> Acetyl 4-Aminobenzoylglycine Glucuronide [cytosol]
   Genes: 1105232.3.1435_58.peg

69. beta-glucuronidase reaction product export Acetyl 4-Aminobenzoylglycine
   Acetyl 4-Aminobenzoylglycine [cytosol] -> Acetyl 4-Aminobenzoylglycine [extracellular space]

70. acetate transporter
   Acetate [extracellular space] <-> Acetate [cytosol]

71. Adenosylcobalamin transport via ABC system
   Adenosylcobalamin [extracellular space] + ATP [cytosol] + H2O [cytosol] -> Adenosylcobalamin [cytosol] + ADP [cytosol] + H+ [cytosol] + phosphate [cytosol]
   Genes: 1105232.3.1374_58.peg

72. L-alanyl-L-aspartate transport via ABC system
   L-alanyl-L-aspartate [extracellular space] + ATP [cytosol] + H2O [cytosol] -> ADP [cytosol] + L-alanyl-L-aspartate [cytosol] + H+ [cytosol] + phosphate [cytosol]
   Genes: SAG0101_RS110960 or (SAG0101_RS118635 or SAG0101_RS110970) or (SAG0101_RS118640 or SAG0101_RS110965) or SAG0101_RS110980

73. L-alanyl-L-glutamine transport via ABC system
   L-alanyl-L-glutamine [extracellular space] + ATP [cytosol] + H2O [cytosol] -> ADP [cytosol] + L-alanyl-L-glutamine [cytosol] + H+ [cytosol] + phosphate [cytosol]
   Genes: SAG0101_RS110960 or (SAG0101_RS118635 or SAG0101_RS110970) or (SAG0101_RS110965 or SAG0101_RS118640) or SAG0101_RS110980

74. L-alanyl-L-glutamate transport via ABC system
   L-alanyl-L-glutamate [extracellular space] + ATP [cytosol] + H2O [cytosol] -> ADP [cytosol] + L-alanyl-L-glutamate [cytosol] + H+ [cytosol] + phosphate [cytosol]
   Genes: SAG0101_RS110960 or (SAG0101_RS110970 or SAG0101_RS118635) or (SAG0101_RS118640 or SAG0101_RS110965) or SAG0101_RS110980

75. L-alanylglycine transport via ABC system
   L-alanylglycine [extracellular space] + ATP [cytosol] + H2O [cytosol] -> ADP [cytosol] + L-alanylglycine [cytosol] + H+ [cytosol] + phosphate [cytosol]
   Genes: SAG0101_RS110960 or (SAG0101_RS110970 or SAG0101_RS118635) or (SAG0101_RS118640 or SAG0101_RS110965) or SAG0101_RS110980

76. L-alanyl-L-histidine transport via ABC system
   L-alanyl-L-histidine [extracellular space] + ATP [cytosol] + H2O [cytosol] -> ADP [cytosol] + L-alanyl-L-histidine [cytosol] + H+ [cytosol] + phosphate [cytosol]
   Genes: SAG0101_RS110960 or (SAG0101_RS110970 or SAG0101_RS118635) or (SAG0101_RS118640 or SAG0101_RS110965) or SAG0101_RS110980

77. L-alanyl-L-leucine transport via ABC system
   L-alanyl-L-leucine [extracellular space] + ATP [cytosol] + H2O [cytosol] -> ADP [cytosol] + L-alanyl-L-leucine [cytosol] + H+ [cytosol] + phosphate [cytosol]
   Genes: SAG0101_RS110960 or (SAG0101_RS118635 or SAG0101_RS110970) or (SAG0101_RS118640 or SAG0101_RS110965) or SAG0101_RS110980

78. L-alanyl-L-threonine transport via ABC system
   L-alanyl-L-threonine [extracellular space] + ATP [cytosol] + H2O [cytosol] -> ADP [cytosol] + L-alanyl-L-threonine [cytosol] + H+ [cytosol] + phosphate [cytosol]
   Genes: SAG0101_RS110960 or (SAG0101_RS118635 or SAG0101_RS110970) or (SAG0101_RS110965 or SAG0101_RS118640) or SAG0101_RS110980

79. L-Alanine Reversible Transport via Proton Symport
   L-alanine [extracellular space] + H+ [extracellular space] <-> L-alanine [cytosol] + H+ [cytosol]

80. transport of D-Glucuronate 4-Hydroxyalprazolam Glucuronide
   4-Hydroxyalprazolam Glucuronide [extracellular space] -> 4-Hydroxyalprazolam Glucuronide [cytosol]
   Genes: 1105232.3.1435_58.peg

81. beta-glucuronidase reaction product export 4-Hydroxyalprazolam
   4-Hydroxyalprazolam [cytosol] -> 4-Hydroxyalprazolam [extracellular space]

82. transport of D-Glucuronate Alpha-Hydroxyalprazolam Glucuronide
   Alpha-Hydroxyalprazolam Glucuronide [extracellular space] -> Alpha-Hydroxyalprazolam Glucuronide [cytosol]
   Genes: 1105232.3.1435_58.peg

83. beta-glucuronidase reaction product export Alpha-Hydroxyalprazolam
   Alpha-Hydroxyalprazolam [cytosol] -> Alpha-Hydroxyalprazolam [extracellular space]

84. transport of D-Glucuronate Desmethylalfentanil Glucuronide (AM14 Glucuronide)
   Desmethylalfentanil Glucuronide (AM14 Glucuronide) [extracellular space] -> Desmethylalfentanil Glucuronide (AM14 Glucuronide) [cytosol]
   Genes: 1105232.3.1435_58.peg

85. beta-glucuronidase reaction product export Desmethylalfentanil (AM14)
   Desmethylalfentanil (AM14) [cytosol] -> Desmethylalfentanil (AM14) [extracellular space]

86. beta-glucuronidase reaction product export AM1c (cyclosporine)
   AM1c (cyclosporine) [cytosol] -> AM1c (cyclosporine) [extracellular space]

87. transport of D-Glucuronate AM1c-glucuronide (cyclosporine)
   AM1c-glucuronide (cyclosporine) [extracellular space] -> AM1c-glucuronide (cyclosporine) [cytosol]
   Genes: 1105232.3.1435_58.peg

88. transport of D-Glucuronate N-(4-Hydroxyphenyl)Propanamide Glucuronide (AM5 Glucuronide)
   N-(4-Hydroxyphenyl)Propanamide Glucuronide (AM5 Glucuronide) [extracellular space] -> N-(4-Hydroxyphenyl)Propanamide Glucuronide (AM5 Glucuronide) [cytosol]
   Genes: 1105232.3.1435_58.peg

89. beta-glucuronidase reaction product export N-(4-Hydroxyphenyl)Propanamide (AM5)
   N-(4-Hydroxyphenyl)Propanamide (AM5) [cytosol] -> N-(4-Hydroxyphenyl)Propanamide (AM5) [extracellular space]

90. transport of D-Glucuronate Desmethylnoralfentanil Glucuronide (AM6 Glucuronide)
   Desmethylnoralfentanil Glucuronide (AM6 Glucuronide) [extracellular space] -> Desmethylnoralfentanil Glucuronide (AM6 Glucuronide) [cytosol]
   Genes: 1105232.3.1435_58.peg

91. beta-glucuronidase reaction product export Desmethylnoralfentanil (AM6)
   Desmethylnoralfentanil (AM6) [cytosol] -> Desmethylnoralfentanil (AM6) [extracellular space]

92. transport of D-Glucuronate Carboxylamiodarone Glucuronide (M19)
   Carboxylamiodarone Glucuronide (M19) [extracellular space] -> Carboxylamiodarone Glucuronide (M19) [cytosol]
   Genes: 1105232.3.1435_58.peg

93. beta-glucuronidase reaction product export Carboxylamiodarone (M12)
   Carboxylamiodarone (M12) [cytosol] -> Carboxylamiodarone (M12) [extracellular space]

94. transport of D-Glucuronate Amiodarone Glucuronide (M16)
   Amiodarone Glucuronide (M16) [extracellular space] -> Amiodarone Glucuronide (M16) [cytosol]
   Genes: 1105232.3.1435_58.peg

95. beta-glucuronidase reaction product export Amiodarone
   Amiodarone [cytosol] -> Amiodarone [extracellular space]

96. transport of D-Glucuronate Amantadine M6 Glucuronide
   Amantadine M6 Glucuronide [extracellular space] -> Amantadine M6 Glucuronide [cytosol]
   Genes: 1105232.3.1435_58.peg

97. beta-glucuronidase reaction product export Oxidation Product Of M3 M6
   Oxidation Product Of M3 M6 [cytosol] -> Oxidation Product Of M3 M6 [extracellular space]

98. transport of D-Glucuronate 4-Aminobenzoylglycine Glucuronide
   4-Aminobenzoylglycine Glucuronide [extracellular space] -> 4-Aminobenzoylglycine Glucuronide [cytosol]
   Genes: 1105232.3.1435_58.peg

99. beta-glucuronidase reaction product export 4-Aminobenzoylglycine
   4-Aminobenzoylglycine [cytosol] -> 4-Aminobenzoylglycine [extracellular space]

100. arbutin transport via PEP:Pyr PTS
   Arbutin [extracellular space] + Phosphoenolpyruvate [cytosol] -> Arbutin 6-phosphate [cytosol] + Pyruvate [cytosol]
   Genes: (SAG0101_RS116625 or SAG0101_RS114565) and unknown gene and (SAG0101_RS116625 or SAG0101_RS114565) and (SAG0101_RS116625 or SAG0101_RS114565) and SAG0101_RS114720

101. L-arabinose transport via ABC system, EC 3.6.3.17
   L-arabinose [extracellular space] + ATP [cytosol] + H2O [cytosol] -> ADP [cytosol] + L-arabinose [cytosol] + H+ [cytosol] + phosphate [cytosol]
   Genes: unknown genes and SAG0101_RS117525) or SAG0101_RS113235

102. L-arginine transport via ABC system, EC 3.6.3.21
   L-arginine [extracellular space] + ATP [cytosol] + H2O [cytosol] -> ADP [cytosol] + L-arginine [cytosol] + H+ [cytosol] + phosphate [cytosol]
   Genes: 1105232.3.2071_30.peg

103. Y+Lat2 Utilized Transport
   L-arginine [extracellular space] + Ornithine [cytosol] <-> L-arginine [cytosol] + Ornithine [extracellular space]
   Genes: 1105232.3.1911.peg or 1105232.3.1979.peg

104. L arginine transport in via proton symport
   L-arginine [extracellular space] + H+ [extracellular space] -> L-arginine [cytosol] + H+ [cytosol]

105. arsenobetaine transport in via ABC system
   Arsenobetaine [extracellular space] + ATP [cytosol] + H2O [cytosol] -> ADP [cytosol] + Arsenobetaine [cytosol] + H+ [cytosol] + phosphate [cytosol]
   Genes: SAG0101_RS112890 and SAG0101_RS112895 and SAG0101_RS112890

106. arsenobetaine transport in via proton symport
   Arsenobetaine [extracellular space] + H+ [extracellular space] <-> Arsenobetaine [cytosol] + H+ [cytosol]
   Genes: SAG0101_RS116045

107. L-asparagine reversible transport via proton symport
   L-asparagine [extracellular space] + H+ [extracellular space] <-> L-asparagine [cytosol] + H+ [cytosol]

108. L-aspartate reversible transport via proton symport
   L-aspartate [extracellular space] + H+ [extracellular space] <-> L-aspartate [cytosol] + H+ [cytosol]

109. beta-glucuronidase reaction product export atorvastatin-acid
   atorvastatin-acid [cytosol] -> atorvastatin-acid [extracellular space]

110. transport of D-Glucuronate atorvastatin-acyl-glucuronide / G2
   atorvastatin-acyl-glucuronide / G2 [extracellular space] -> atorvastatin-acyl-glucuronide / G2 [cytosol]
   Genes: 1105232.3.1435_58.peg

111. transport of D-Glucuronate atorvastatin-ether-glucuronide -G1
   atorvastatin-ether-glucuronide -G1 [extracellular space] -> atorvastatin-ether-glucuronide -G1 [cytosol]
   Genes: 1105232.3.1435_58.peg

112. transport of D-Glucuronate atorvastatin-lactone-ether-glucuronide / G3
   atorvastatin-lactone-ether-glucuronide / G3 [extracellular space] -> atorvastatin-lactone-ether-glucuronide / G3 [cytosol]
   Genes: 1105232.3.1435_58.peg

113. beta-glucuronidase reaction product export atorvastatin-lactone
   atorvastatin-lactone [cytosol] -> atorvastatin-lactone [extracellular space]

114. transport of D-Glucuronate Bis-(P-Hydroxy-Phenyl)-Pyridyl-2-Methane Glucuronide
   Bis-(P-Hydroxy-Phenyl)-Pyridyl-2-Methane Glucuronide [extracellular space] -> Bis-(P-Hydroxy-Phenyl)-Pyridyl-2-Methane Glucuronide [cytosol]
   Genes: 1105232.3.1435_58.peg

115. beta-glucuronidase reaction product export (Bis-(P-Hydroxyphenyl)-Pyridyl-2-Methane
   (Bis-(P-Hydroxyphenyl)-Pyridyl-2-Methane [cytosol] -> (Bis-(P-Hydroxyphenyl)-Pyridyl-2-Methane [extracellular space]

116. beta-glucuronidase reaction product export BILR 355
   BILR 355 [cytosol] -> BILR 355 [extracellular space]

117. transport of D-Glucuronate BILR M10
   BILR M10 [extracellular space] -> BILR M10 [cytosol]
   Genes: 1105232.3.1435_58.peg

118. transport of D-Glucuronate BILR M12
   BILR M12 [extracellular space] -> BILR M12 [cytosol]
   Genes: 1105232.3.1435_58.peg

119. beta-glucuronidase reaction product export BILR M14
   BILR M14 [cytosol] -> BILR M14 [extracellular space]

120. transport of D-Glucuronate BILR M15
   BILR M15 [extracellular space] -> BILR M15 [cytosol]
   Genes: 1105232.3.1435_58.peg

121. transport of D-Glucuronate BILR M16
   BILR M16 [extracellular space] -> BILR M16 [cytosol]
   Genes: 1105232.3.1435_58.peg

122. beta-glucuronidase reaction product export BILR M7
   BILR M7 [cytosol] -> BILR M7 [extracellular space]

123. transport of D-Glucuronate Bosentan Glucuronide
   Bosentan Glucuronide [extracellular space] -> Bosentan Glucuronide [cytosol]
   Genes: 1105232.3.1435_58.peg

124. beta-glucuronidase reaction product export Bosentan
   Bosentan [cytosol] -> Bosentan [extracellular space]

125. Biotin transport via ABC system
   ATP [cytosol] + Biotin [extracellular space] + H2O [cytosol] -> ADP [cytosol] + Biotin [cytosol] + H+ [cytosol] + phosphate [cytosol]
   Genes: 1105232.3.429_16.peg

126. transport of D-Glucuronate Benzoic acid glucuronide
   Benzoic Acid Glucuronide [extracellular space] -> Benzoic Acid Glucuronide [cytosol]
   Genes: 1105232.3.1435_58.peg

127. beta-glucuronidase reaction product export Benzoate
   benzoate [cytosol] -> benzoate [extracellular space]

128. Transport of D-Glucuronate (in),S-carboxy ibuprofen glucuronide
   S-carboxy ibuprofen glucuronide [extracellular space] -> S-carboxy ibuprofen glucuronide [cytosol]
   Genes: 1105232.3.1435_58.peg

129. beta-glucuronidase reaction product export,S-carboxy ibuprofen
   S-carboxy ibuprofen [cytosol] -> S-carboxy ibuprofen [extracellular space]

130. Calcium transport via proton antiport, irreversible
   calcium(2+) [extracellular space] + H+ [cytosol] -> calcium(2+) [cytosol] + H+ [extracellular space]

131. transport of D-Glucuronate Carbamazepine Glucuronide
   Carbamazepine Glucuronide [extracellular space] -> Carbamazepine Glucuronide [cytosol]
   Genes: 1105232.3.1435_58.peg

132. beta-glucuronidase reaction product export Carbamazepine
   Carbamazepine [cytosol] -> Carbamazepine [extracellular space]

133. transport of D-Glucuronate CD6168 Glucuronide
   CD6168 Glucuronide [extracellular space] -> CD6168 Glucuronide [cytosol]
   Genes: 1105232.3.1435_58.peg

134. beta-glucuronidase reaction product export CD6168
   CD6168 [cytosol] -> CD6168 [extracellular space]

135. cellobiose transport via PEPPyr PTS
   cellobiose [extracellular space] + Phosphoenolpyruvate [cytosol] -> 6-Phospho-beta-D-glucosyl-(1,4)-D-glucose [cytosol] + Pyruvate [cytosol]
   Genes: (SAG0101_RS116395 and SAG0101_RS116405) or SAG0101_RS116400

136. L-cysteinylglycine transport via ABC system
   ATP [cytosol] + L-cysteinylglycine [extracellular space] + H2O [cytosol] -> ADP [cytosol] + L-cysteinylglycine [cytosol] + H+ [cytosol] + phosphate [cytosol]
   Genes: SAG0101_RS110960 or (SAG0101_RS110970 or SAG0101_RS118635) or (SAG0101_RS118640 or SAG0101_RS110965) or SAG0101_RS110980

137. transport of D-Glucuronate Chloramphenicol 3-Glucuronide
   Chloramphenicol 3-Glucuronide [extracellular space] -> Chloramphenicol 3-Glucuronide [cytosol]
   Genes: 1105232.3.1435_58.peg

138. choline transport via ABC system
   ATP [cytosol] + Choline [extracellular space] + H2O [cytosol] -> ADP [cytosol] + Choline [cytosol] + H+ [cytosol] + phosphate [cytosol]
   Genes: SAG0101_RS120945 and SAG0101_RS120940 and SAG0101_RS120935 and SAG0101_RS120950

139. Choline ABC transport
   ATP [cytosol] + Choline sulfate [extracellular space] + H2O [cytosol] -> ADP [cytosol] + Choline sulfate [cytosol] + H+ [cytosol] + phosphate [cytosol]
   Genes: SAG0101_RS120950 and SAG0101_RS120935 and SAG0101_RS120945 and SAG0101_RS120940

140. transport of D-Glucuronate Carboxycelecoxib Glucuronide
   Carboxycelecoxib Glucuronide [extracellular space] -> Carboxycelecoxib Glucuronide [cytosol]
   Genes: 1105232.3.1435_58.peg

141. beta-glucuronidase reaction product export Carboxycelecoxib
   Carboxycelecoxib [cytosol] -> Carboxycelecoxib [extracellular space]

142. transport of D-Glucuronate Celecoxib Glucuronide
   Celecoxib Glucuronide [extracellular space] -> Celecoxib Glucuronide [cytosol]
   Genes: 1105232.3.1435_58.peg

143. beta-glucuronidase reaction product export Celecoxib
   Celecoxib [cytosol] -> Celecoxib [extracellular space]

144. beta-glucuronidase reaction product export Clopidogrel Carboxylic Acid
   Clopidogrel Carboxylic Acid [cytosol] -> Clopidogrel Carboxylic Acid [extracellular space]

145. transport of D-Glucuronate Clopidogrel Acyl-Beta-D-Glucuronide
   Clopidogrel Acyl-Beta-D-Glucuronide [extracellular space] -> Clopidogrel Acyl-Beta-D-Glucuronide [cytosol]
   Genes: 1105232.3.1435_58.peg

146. CO2 Transporter via Diffusion
   CO2 [extracellular space] <-> CO2 [cytosol]

147. cobalt transport in/out via permease (no H+)
   Co2+ [cytosol] <-> Co2+ [extracellular space]
   Genes: SAG0101_RS117780 or SAG0101_RS117460 or SAG0101_RS0110850

148. L-carnitine transport via ABC system
   ATP [cytosol] + L-Carnitine [extracellular space] + H2O [cytosol] -> ADP [cytosol] + L-Carnitine [cytosol] + H+ [cytosol] + phosphate [cytosol]
   Genes: SAG0101_RS120940 and SAG0101_RS120945 and SAG0101_RS120950 and SAG0101_RS120935

149. beta-glucuronidase reaction product export cerivastatin-M1
   cerivastatin-M1 [cytosol] -> cerivastatin-M1 [extracellular space]

150. beta-glucuronidase reaction product export cerivastatin-M23
   cerivastatin-M23 [cytosol] -> cerivastatin-M23 [extracellular space]

151. Crotono-betaine ABC transport
   ATP [cytosol] + crotonobetaine [extracellular space] + H2O [cytosol] -> ADP [cytosol] + crotonobetaine [cytosol] + H+ [cytosol] + phosphate [cytosol]
   Genes: SAG0101_RS112895 and SAG0101_RS112890 and SAG0101_RS112890

152. transport of D-Glucuronate cerivastatin-M1-glucuronide
   cerivastatin-M1-glucuronide [extracellular space] -> cerivastatin-M1-glucuronide [cytosol]
   Genes: 1105232.3.1435_58.peg

153. transport of D-Glucuronate cerivastatin-M23-glucuronide
   cerivastatin-M23-glucuronide [extracellular space] -> cerivastatin-M23-glucuronide [cytosol]
   Genes: 1105232.3.1435_58.peg

154. L-cysteine transport via ABC system, EC 3.6.3.21
   ATP [cytosol] + L-cysteine [extracellular space] + H2O [cytosol] -> ADP [cytosol] + L-cysteine [cytosol] + H+ [cytosol] + phosphate [cytosol]
   Genes: 1105232.3.603_19.peg or 1105232.3.919_19.peg or 1105232.3.920_20.peg

155. transport of D-Glucuronate Deaminated Amiodarone Glucuronide (M14)
   Deaminated Amiodarone Glucuronide (M14) [extracellular space] -> Deaminated Amiodarone Glucuronide (M14) [cytosol]
   Genes: 1105232.3.1435_58.peg

156. beta-glucuronidase reaction product export Deaminated Amiodarone (M5)
   Deaminated Amiodarone (M5) [cytosol] -> Deaminated Amiodarone (M5) [extracellular space]

157. diacetyl transport out via proton antiport
   Diacetyl [cytosol] + H+ [extracellular space] -> Diacetyl [extracellular space] + H+ [cytosol]

158. M-diaminopimelic acid ABC transport
   meso-2,6-Diaminoheptanedioate [extracellular space] + ATP [cytosol] + H2O [cytosol] -> meso-2,6-Diaminoheptanedioate [cytosol] + ADP [cytosol] + H+ [cytosol] + phosphate [cytosol]

159. transport of D-Glucuronate Diclofenac Acyl Glucuronide
   Diclofenac Acyl Glucuronide [extracellular space] -> Diclofenac Acyl Glucuronide [cytosol]
   Genes: 1105232.3.1435_58.peg

160. beta-glucuronidase reaction product export Diclofenac
   Diclofenac [cytosol] -> Diclofenac [extracellular space]

Subsystem: Transport, extracellular